One subsystem of CAG-269_sp944387495 (ParkinsonLab/Chicken_microbiome), a genome-scale metabolic model of an organism or community that the file does not name: 30 reactions and 3 genes.

1. Butyryl-[acyl-carrier protein]:malonyl-CoA C-acyltransferase(decarboxylating, oxoacyl- and enoyl-reducing), EC 2.3.1.85, 2.3.1.86
   H+ + NADH + But-2-enoyl-[acyl-carrier protein] => NAD + Butyryl-ACP  (cytosol)
   Genes: k141_193_5822_5091

2. butyryl-[acyl-carrier protein]:malonyl-[acyl-carrier-protein] C-acyltransferase (decarboxylating), EC 2.3.1.179, 2.3.1.41
   H+ + Butyryl-ACP + Malonyl-acyl-carrierprotein- => CO2 + 3-Oxohexanoyl-[acp] + ACP  (cytosol)
   Genes: k141_193_5822_5091 or k141_193_5063_3834 or k141_496_4642_5589

3. Dodecanoyl-[acyl-carrier protein]:malonyl-CoA C-acyltransferase(decarboxylating, oxoacyl- and enoyl-reducing), EC 2.3.1.85, 2.3.1.86
   H+ + NADH + (2E)-Dodecenoyl-[acp] => NAD + Dodecanoyl-ACP  (cytosol)
   Genes: k141_193_5822_5091

4. dodecanoyl-[acyl-carrier-protein]:malonyl-[acyl-carrier-protein] C-acyltransferase (decarboxylating), EC 2.3.1.179, 2.3.1.41
   H+ + Dodecanoyl-ACP + Malonyl-acyl-carrierprotein- => CO2 + 3-oxotetradecanoyl-acp + ACP  (cytosol)
   Genes: k141_193_5822_5091 or k141_193_5063_3834 or k141_496_4642_5589

5. (3R)-3-Hydroxybutanoyl-[acyl-carrier-protein] hydro-lyase, EC 2.3.1.85, 2.3.1.86
   D-3-Hydroxyhexanoyl-[acp] <=> H2O + (2E)-Hexenoyl-[acp]  (cytosol)
   Genes: k141_193_5822_5091

6. Hexanoyl-[acyl-carrier protein]:malonyl-CoA C-acyltransferase(decarboxylating, oxoacyl- and enoyl-reducing), EC 2.3.1.85, 2.3.1.86
   H+ + NADH + (2E)-Hexenoyl-[acp] => NAD + Hexanoyl-ACP  (cytosol)
   Genes: k141_193_5822_5091

7. hexanoyl-[acyl-carrier protein]:malonyl-[acyl-carrier-protein] C-acyltransferase (decarboxylating), EC 2.3.1.179, 2.3.1.41
   H+ + Hexanoyl-ACP + Malonyl-acyl-carrierprotein- => CO2 + 3-oxooctanoyl-acp + ACP  (cytosol)
   Genes: k141_193_5822_5091 or k141_193_5063_3834 or k141_496_4642_5589

8. (3R)-3-Hydroxypalmitoyl-[acyl-carrier-protein] hydro-lyase, EC 2.3.1.85, 2.3.1.86
   R-3-hydroxypalmitoyl-acyl-carrierprotein- <=> H2O + (2E)-Hexadecenoyl-[acp]  (cytosol)
   Genes: k141_193_5822_5091

9. Hexadecanoyl-[acyl-carrier protein]:malonyl-CoA C-acyltransferase(decarboxylating, oxoacyl- and enoyl-reducing), EC 2.3.1.85, 2.3.1.86
   H+ + NADH + (2E)-Hexadecenoyl-[acp] => NAD + hexadecanoyl-acp  (cytosol)
   Genes: k141_193_5822_5091

10. (3R)-3-Hydroxybutanoyl-[acyl-carrier-protein] hydro-lyase, EC 2.3.1.85, 2.3.1.86
   (R)-3-Hydroxydecanoyl-[acyl-carrier protein] <=> H2O + (2E)-Decenoyl-[acp]  (cytosol)
   Genes: k141_193_5822_5091

11. Decanoyl-[acyl-carrier protein]:malonyl-CoA C-acyltransferase(decarboxylating, oxoacyl- and enoyl-reducing), EC 2.3.1.85, 2.3.1.86
   H+ + NADH + (2E)-Decenoyl-[acp] => NAD + Decanoyl-ACP  (cytosol)
   Genes: k141_193_5822_5091

12. Decanoyl-[acyl-carrier protein]:malonyl-[acyl-carrier-protein] C-acyltransferase (decarboxylating), EC 2.3.1.179, 2.3.1.41
   H+ + Decanoyl-ACP + Malonyl-acyl-carrierprotein- => CO2 + 3-oxododecanoyl-acp + ACP  (cytosol)
   Genes: k141_193_5822_5091 or k141_193_5063_3834 or k141_496_4642_5589

13. (3R)-3-Hydroxybutanoyl-[acyl-carrier-protein] hydro-lyase, EC 2.3.1.85, 2.3.1.86
   (R)-3-Hydroxyoctanoyl-[acyl-carrier protein] => H2O + (2E)-Octenoyl-[acp]  (cytosol)
   Genes: k141_193_5822_5091

14. Octanoyl-[acyl-carrier protein]:malonyl-CoA C-acyltransferase(decarboxylating, oxoacyl- and enoyl-reducing), EC 2.3.1.85, 2.3.1.86
   H+ + NADH + (2E)-Octenoyl-[acp] => NAD + Octanoyl-ACP  (cytosol)
   Genes: k141_193_5822_5091

15. Octanoyl-[acyl-carrier protein]:malonyl-[acyl-carrier-protein] C-acyltransferase (decarboxylating), EC 2.3.1.179, 2.3.1.41
   H+ + Octanoyl-ACP + Malonyl-acyl-carrierprotein- => CO2 + 3-oxodecanoyl-acp + ACP  (cytosol)
   Genes: k141_193_5822_5091 or k141_193_5063_3834 or k141_496_4642_5589

16. (3R)-3-Hydroxypalmitoyl-[acyl-carrier-protein] hydro-lyase, EC 2.3.1.85, 2.3.1.86
   HMA <=> H2O + (2E)-Tetradecenoyl-[acp]  (cytosol)
   Genes: k141_193_5822_5091

17. Tetradecanoyl-[acyl-carrier protein]:malonyl-CoA C-acyltransferase(decarboxylating, oxoacyl- and enoyl-reducing), EC 2.3.1.85, 2.3.1.86
   H+ + NADH + (2E)-Tetradecenoyl-[acp] => NAD + Myristoyl-ACP  (cytosol)
   Genes: k141_193_5822_5091

18. Tetradecanoyl-[acyl-carrier protein]:malonyl-[acyl-carrier-protein] C-acyltransferase (decarboxylating), EC 2.3.1.179, 2.3.1.41
   H+ + Myristoyl-ACP + Malonyl-acyl-carrierprotein- => CO2 + 3-oxohexadecanoyl-acp + ACP  (cytosol)
   Genes: k141_193_5822_5091 or k141_193_5063_3834 or k141_496_4642_5589

19. 3-oxoacyl-[acyl-carrier-protein] synthase (n-C12:1), EC 2.3.1.179, 2.3.1.41
   H+ + Malonyl-acyl-carrierprotein- + cis-dec-3-enoyl-[acyl-carrier protein] => CO2 + ACP + 3-oxo-cis-dodec-5-enoyl-[acyl-carrier protein]  (cytosol)
   Genes: k141_193_5063_3834

20. 3-oxoacyl-[acyl-carrier-protein] synthase (n-C14:1), EC 2.3.1.179, 2.3.1.41
   H+ + Malonyl-acyl-carrierprotein- + cis-dodec-5-enoyl-[acyl-carrier protein] => CO2 + ACP + 3-oxo-cis-myristol-7-eoyl-[acyl-carrier protein]  (cytosol)
   Genes: k141_193_5063_3834

21. 3-oxoacyl-[acyl-carrier-protein] synthase (n-C16:1), EC 2.3.1.179, 2.3.1.41
   H+ + Malonyl-acyl-carrierprotein- + Tetradecenoyl-ACP => CO2 + ACP + 3-oxo-cis-palm-9-eoyl-[acyl-carrier protein]  (cytosol)
   Genes: k141_193_5063_3834

22. 3-oxoacyl-[acyl-carrier-protein] synthase (n-C18:0), EC 2.3.1.179, 2.3.1.41
   H+ + Malonyl-acyl-carrierprotein- + Palmitoyl-ACP => CO2 + ACP + 3-Oxooctadecanoyl-[acyl-carrier protein]  (cytosol)
   Genes: k141_193_5063_3834

23. 3-oxoacyl-[acyl-carrier-protein] synthase (n-C18:1), EC 2.3.1.179, 2.3.1.41
   H+ + Malonyl-acyl-carrierprotein- + Hexadecenoyl-ACP => CO2 + ACP + 3-oxo-cis-vacc-11-enoyl-[acyl-carrier protein]  (cytosol)
   Genes: k141_193_5063_3834

24. b-ketoacyl synthetase (Iso-C14:0), EC 2.3.1.179, 2.3.1.41
   12 H+ + 8 NADPH + 4 Malonyl-acyl-carrierprotein- + Iso-C6:0 ACP => 4 H2O + 8 NADP + 4 CO2 + 4 ACP + Iso-C14:0 ACP  (cytosol)
   Genes: k141_193_5063_3834

25. b-ketoacyl synthetase (Iso-C15:0), EC 2.3.1.179, 2.3.1.41
   12 H+ + 8 NADPH + 4 Malonyl-acyl-carrierprotein- + Iso-C7:0 ACP => 4 H2O + 8 NADP + 4 CO2 + 4 ACP + iso-C15:0 ACP  (cytosol)
   Genes: k141_193_5063_3834

26. b-ketoacyl synthetase (C15:0), EC 2.3.1.179, 2.3.1.41
   15 H+ + 10 NADPH + 5 Malonyl-acyl-carrierprotein- + Fatty Acid (n-C5:0 ACP) => 5 H2O + 10 NADP + 5 CO2 + 5 ACP + pentadecanoyl-ACP (n-C15:0ACP)  (cytosol)
   Genes: k141_193_5063_3834

27. b-ketoacyl synthetase (Iso-C16:0), EC 2.3.1.179, 2.3.1.41
   15 H+ + 10 NADPH + 5 Malonyl-acyl-carrierprotein- + Iso-C6:0 ACP => 5 H2O + 10 NADP + 5 CO2 + 5 ACP + Iso-C16:0 ACP  (cytosol)
   Genes: k141_193_5063_3834

28. b-ketoacyl synthetase (C17:0), EC 2.3.1.179, 2.3.1.41
   18 H+ + 12 NADPH + 6 Malonyl-acyl-carrierprotein- + Fatty Acid (n-C5:0 ACP) => 6 H2O + 12 NADP + 6 CO2 + 6 ACP + heptadecanoyl-ACP (n-C17:0ACP)  (cytosol)
   Genes: k141_193_5063_3834

29. MALONYL-ACPDECARBOX-RXN, EC 2.3.1.179, 2.3.1.41
   H+ + Malonyl-acyl-carrierprotein- => CO2 + Acetyl-ACP  (cytosol)
   Genes: k141_193_5063_3834

30. Acyl-[acyl-carrier-protein]:malonyl-[acyl-carrier-protein] C-acyltransferase (decarboxylating), EC 2.3.1.179, 2.3.1.41
   H+ + Malonyl-acyl-carrierprotein- + Acetyl-ACP => CO2 + Acetoacetyl-ACP + ACP  (cytosol)
   Genes: k141_193_5822_5091 or k141_193_5063_3834 or k141_496_4642_5589

Genes: k141_193_5822_5091, k141_193_5063_3834, k141_496_4642_5589

Subsystem: (5Z)-dodecenoate biosynthesis I